blankName (bioengtaltech/eciYali5-GEM): Glycerolipid metabolism
Organism: Yarrowia lipolytica CLIB122
40 reactions and 27 genes.

- H2O [vacuolar membrane] + 1,2-diacylglycerol 3-diphosphate [vacuolar membrane] + 0.00230084 prot_Q6CEM4 [cytoplasm] -> phosphate [vacuolar membrane] + phosphatidate [vacuolar membrane] + H+_p+1 [vacuolar membrane]. DGPP phosphatase, encoded by YALI0B14531g.
- H2O [vacuolar membrane] + phosphatidate [vacuolar membrane] + 0.00230084 prot_Q6CEM4 [cytoplasm] -> phosphate [vacuolar membrane] + diglyceride [vacuolar membrane]. diacylglycerol pyrophosphate phosphatase, encoded by YALI0B14531g.
- diglyceride [mitochondrion] + H2O [mitochondrion] + 0.000661608 prot_Q6C3X3 [cytoplasm] -> 1-monoglyceride [mitochondrion] + fatty acid [mitochondrion] + H+_p+1 [mitochondrion]. DAG lipase, mitochondrion, encoded by YALI0E31515g.
- H2O [endoplasmic reticulum membrane] + phosphatidate [endoplasmic reticulum membrane] + 0.0622622 prot_Q6C7L9 [cytoplasm] -> phosphate [endoplasmic reticulum membrane] + diglyceride [endoplasmic reticulum membrane]. diacylglycerol pyrophosphate phosphatase, encoded by YALI0D27016g.
- phosphatidylcholine [endoplasmic reticulum membrane] + diglyceride [endoplasmic reticulum membrane] + 5823.15 prot_Q6C5M4 [cytoplasm] -> triglyceride [endoplasmic reticulum membrane] + 1-acylglycerophosphocholine [endoplasmic reticulum membrane]. PC diacylglycerol acyltransferase, encoded by YALI0E16797g.
- diglyceride [endoplasmic reticulum membrane] + acyl-CoA [endoplasmic reticulum membrane] + 17.4484 prot_Q6C3R2 [cytoplasm] -> triglyceride [endoplasmic reticulum membrane] + CoA [endoplasmic reticulum membrane]. diacylglycerol acyltransferase, encoded by YALI0E32769g.
- diglyceride [endoplasmic reticulum membrane] + acyl-CoA [endoplasmic reticulum membrane] + 0.00345669 prot_Q6C9V5 [cytoplasm] -> triglyceride [endoplasmic reticulum membrane] + CoA [endoplasmic reticulum membrane]. diacylglycerol acyltransferase, encoded by YALI0D07986g.
- H2O [Golgi membrane] + phosphatidate [Golgi membrane] + 0.00230084 prot_Q6CEM4 [cytoplasm] -> phosphate [Golgi membrane] + diglyceride [Golgi membrane]. diacylglycerol pyrophosphate phosphatase, encoded by YALI0B14531g.
- acyl-CoA [lipid particle] + glycerol 3-phosphate [lipid particle] + 10.9063 prot_Q6CDI7 [cytoplasm] -> CoA [lipid particle] + 1-acyl-sn-glycerol 3-phosphate [lipid particle]. glycerol-3-phosphate/dihydroxyacetone phosphate acyltransferase, encoded by YALI0C00209g.
- tributyrin [extracellular] + H2O [extracellular] + 0.00235807 prot_F2Z685 [cytoplasm] -> butyrate [extracellular] + dibutyrin [extracellular]. extracellular tributyrin hydrolysis, encoded by YALI0A20350g.
- dibutyrin [extracellular] + H2O [extracellular] + 2.99037 prot_F2Z685 [cytoplasm] -> butyrate [extracellular] + monobutyrate [extracellular]. extracellular dibutyrin hydrolysis, encoded by YALI0A20350g.
- monobutyrate [extracellular] + H2O [extracellular] + 0.000735293 prot_F2Z5Z7 [cytoplasm] + 0.000725104 prot_Q6C8J2 [cytoplasm] -> glycerol [extracellular] + butyrate [extracellular]. extracellular monobutyrate hydrolysis, encoded by YALI0D19184g and YALI0B09361g.
- H2O [lipid particle] + triglyceride [lipid particle] + 0.00134603 prot_Q6C8R8 [cytoplasm] -> H+_p+1 [lipid particle] + fatty acid [lipid particle] + diglyceride [lipid particle]. triacylglycerol lipase, encoded by YALI0D17534g.
- H2O [lipid particle] + diglyceride [lipid particle] + 0.00166605 prot_Q6C8W4 [cytoplasm] -> H+_p+1 [lipid particle] + fatty acid [lipid particle] + 1-monoglyceride [lipid particle]. DAG lipase, lipid particle, encoded by YALI0D16379g.
- H2O [lipid particle] + 1-monoglyceride [lipid particle] + 3.69392 prot_Q6CBY1 [cytoplasm] -> H+_p+1 [lipid particle] + glycerol [lipid particle] + fatty acid [lipid particle]. MAG lipase, encoded by YALI0C14520g.
- diglyceride [lipid particle] + acyl-CoA [lipid particle] + 17.4484 prot_Q6C3R2 [cytoplasm] -> triglyceride [lipid particle] + CoA [lipid particle]. diacylglycerol acyltransferase, encoded by YALI0E32769g.
- H2O [lipid particle] + triglyceride [lipid particle] + 0.00161707 prot_Q6C282 [cytoplasm] -> H+_p+1 [lipid particle] + fatty acid [lipid particle] + diglyceride [lipid particle]. triacylglycerol lipase, encoded by YALI0F10010g.
- diglyceride [lipid particle] + acyl-CoA [lipid particle] + 0.00345669 prot_Q6C9V5 [cytoplasm] -> triglyceride [lipid particle] + CoA [lipid particle]. diacylglycerol acyltransferase, encoded by YALI0D07986g.
- H+_p+1 + D-glyceraldehyde + NADPH + 2.71568 prot_Q6CGV3 -> glycerol + NADP(+) in the cytoplasm. alcohol dehydrogenase (glycerol, NADP), encoded by YALI0A15906g.
- glycerol + NADP(+) + 3.98346 prot_Q6CGV3 -> H+_p+1 + NADPH + glycerone in the cytoplasm. glycerol dehydrogenase (NADP-dependent), encoded by YALI0A15906g. Closed in the default model.
- H+_p+1 + D-glyceraldehyde + NADPH + 0.247413 prot_Q6C9X2 -> glycerol + NADP(+) in the cytoplasm. alcohol dehydrogenase (glycerol, NADP), encoded by YALI0D07634g.
- glycerol + NADP(+) + 0.229543 prot_Q6CFG7 -> H+_p+1 + NADPH + glycerone in the cytoplasm. glycerol dehydrogenase (NADP-dependent), encoded by YALI0B07117g. Closed in the default model.
- H+_p+1 + D-glyceraldehyde + NADPH + 0.26546 prot_Q6CFG7 -> glycerol + NADP(+) in the cytoplasm. alcohol dehydrogenase (glycerol, NADP), encoded by YALI0B07117g.
- glycerol + NADP(+) + 1.03707 prot_Q6CDR7 -> H+_p+1 + NADPH + glycerone in the cytoplasm. glycerol dehydrogenase (NADP-dependent), encoded by YALI0B21780g. Closed in the default model.
- H+_p+1 + D-glyceraldehyde + NADPH + 1.37583 prot_Q6CDR7 -> glycerol + NADP(+) in the cytoplasm. alcohol dehydrogenase (glycerol, NADP), encoded by YALI0B21780g.
- glycerol + NADP(+) + 0.0196516 prot_Q6CCI5 -> H+_p+1 + NADPH + glycerone in the cytoplasm. glycerol dehydrogenase (NADP-dependent), encoded by YALI0C09119g. Closed in the default model.
- H+_p+1 + D-glyceraldehyde + NADPH + 0.0230147 prot_Q6CCI5 -> glycerol + NADP(+) in the cytoplasm. alcohol dehydrogenase (glycerol, NADP), encoded by YALI0C09119g.
- glycerol + NADP(+) + 0.972356 prot_Q6CC16 -> H+_p+1 + NADPH + glycerone in the cytoplasm. glycerol dehydrogenase (NADP-dependent), encoded by YALI0C13508g. Closed in the default model.
- H+_p+1 + D-glyceraldehyde + NADPH + 1.42223 prot_Q6CC16 -> glycerol + NADP(+) in the cytoplasm. alcohol dehydrogenase (glycerol, NADP), encoded by YALI0C13508g.
- glycerol + NADP(+) + 2.39269 prot_Q6CAC3 -> H+_p+1 + NADPH + glycerone in the cytoplasm. glycerol dehydrogenase (NADP-dependent), encoded by YALI0D04092g. Closed in the default model.
- H+_p+1 + D-glyceraldehyde + NADPH + 2.2034 prot_Q6CAC3 -> glycerol + NADP(+) in the cytoplasm. alcohol dehydrogenase (glycerol, NADP), encoded by YALI0D04092g.
- glycerol + NADP(+) + 2.05419 prot_Q6C5G1 -> H+_p+1 + NADPH + glycerone in the cytoplasm. glycerol dehydrogenase (NADP-dependent), encoded by YALI0E18348g. Closed in the default model.
- H+_p+1 + D-glyceraldehyde + NADPH + 1.75611 prot_Q6C5G1 -> glycerol + NADP(+) in the cytoplasm. alcohol dehydrogenase (glycerol, NADP), encoded by YALI0E18348g.
- glycerol + NADP(+) + 0.116426 prot_Q6C2L0 -> H+_p+1 + NADPH + glycerone in the cytoplasm. glycerol dehydrogenase (NADP-dependent), encoded by YALI0F06974g. Closed in the default model.
- H+_p+1 + D-glyceraldehyde + NADPH + 0.118845 prot_Q6C2L0 -> glycerol + NADP(+) in the cytoplasm. alcohol dehydrogenase (glycerol, NADP), encoded by YALI0F06974g.
- glycerol + NADP(+) + 6.545 prot_Q6C177 -> H+_p+1 + NADPH + glycerone in the cytoplasm. glycerol dehydrogenase (NADP-dependent), encoded by YALI0F18590g. Closed in the default model.
- H+_p+1 + D-glyceraldehyde + NADPH + 3.99142 prot_Q6C177 -> glycerol + NADP(+) in the cytoplasm. alcohol dehydrogenase (glycerol, NADP), encoded by YALI0F18590g.
- ATP + glycerol + 0.00909431 prot_Q6C3E1 -> H+_p+1 + ADP + glycerol 3-phosphate in the cytoplasm. glycerol kinase, encoded by YALI0F00484g.
- ATP + glycerone + 7.64262 prot_Q6C2B3 -> H+_p+1 + ADP + dihydroxyacetone phosphate in the cytoplasm. dihydroxyacetone kinase, encoded by YALI0F09273g.
- ATP + glycerone + 0.389594 prot_Q6C564 -> H+_p+1 + ADP + dihydroxyacetone phosphate in the cytoplasm. dihydroxyacetone kinase, encoded by YALI0E20691g.

Genes: YALI0D17534g, YALI0F10010g, YALI0A15906g, YALI0D07634g, YALI0B07117g, YALI0B21780g, YALI0C09119g, YALI0C13508g, YALI0D04092g, YALI0E18348g, YALI0F06974g, YALI0F18590g, YALI0E16797g, YALI0B14531g, YALI0D16379g, YALI0E31515g, YALI0C14520g, YALI0E32769g, YALI0D07986g, YALI0D27016g, YALI0F09273g, YALI0E20691g, YALI0F00484g, YALI0C00209g, YALI0A20350g, YALI0D19184g, YALI0B09361g